Metabolic pathways - Salmonella bongori NCTC 12419 (part 5 of 9)
KEGG pathway sbg01100
Organism: Salmonella bongori NCTC 12419 (Prokaryotes > Bacteria > Enterobacteria > Salmonella)
Projected from a reference pathway through KEGG orthologs, so not all of it need apply to this organism.

[Thiamine salvage pathway, HMP/HET => TMP (module M00899, complete in this genome)]
Step 2: New starting compound: 4-Amino-5-hydroxymethyl-2-methylpyrimidine <=> 4-Amino-2-methyl-5-(phosphooxymethyl)pyrimidine. ATP + 4-Amino-5-hydroxymethyl-2-methylpyrimidine <=> ADP + 4-Amino-2-methyl-5-(phosphooxymethyl)pyrimidine (R03471, EC 2.7.1.49). Catalysed by hydroxymethylpyrimidine/phosphomethylpyrimidine kinase: thiD (SBG_1959).
Step 3: 4-Amino-2-methyl-5-(phosphooxymethyl)pyrimidine <=> 4-Amino-5-hydroxymethyl-2-methylpyrimidine diphosphate. ATP + 4-Amino-2-methyl-5-(phosphooxymethyl)pyrimidine <=> ADP + 4-Amino-5-hydroxymethyl-2-methylpyrimidine diphosphate (R04509, EC 2.7.4.7). Catalysed by hydroxymethylpyrimidine/phosphomethylpyrimidine kinase: thiD.
Step 4: 4-Amino-5-hydroxymethyl-2-methylpyrimidine diphosphate + 4-Methyl-5-(2-phosphooxyethyl)thiazole <=> Thiamin monophosphate. 4-Amino-5-hydroxymethyl-2-methylpyrimidine diphosphate + 4-Methyl-5-(2-phosphooxyethyl)thiazole <=> Diphosphate + Thiamin monophosphate (R03223, EC 2.5.1.3). Catalysed by thiamine-phosphate pyrophosphorylase: thiE (SBG_3637).

[dTDP-D-Fuc4NAc biosynthesis, Glc-1P => dTDP-D-Fuc4NAc (module M01025, complete in this genome)]
Step 1: D-Glucose 1-phosphate <=> dTDP-glucose. dTTP + D-Glucose 1-phosphate <=> Diphosphate + dTDP-glucose (R02328, EC 2.7.7.24). Catalysed by glucose-1-phosphate thymidylyltransferase: rffH (SBG_3466).
Step 2: dTDP-glucose <=> dTDP-4-oxo-6-deoxy-D-glucose. dTDP-glucose <=> dTDP-4-oxo-6-deoxy-D-glucose + H2O (R06513, EC 4.2.1.46). Catalysed by dTDP-glucose 4,6-dehydratase: rffG (SBG_3465).
Step 3: dTDP-4-oxo-6-deoxy-D-glucose <=> dTDP-4-amino-4,6-dideoxy-D-galactose. dTDP-4-amino-4,6-dideoxy-D-galactose + 2-Oxoglutarate <=> dTDP-4-oxo-6-deoxy-D-glucose + L-Glutamate (R04438, EC 2.6.1.59). Catalysed by dTDP-4-amino-4,6-dideoxygalactose transaminase: rffA (SBG_3468).
Step 4: dTDP-4-amino-4,6-dideoxy-D-galactose <=> dTDP-4-acetamido-4,6-dideoxy-alpha-D-galactose. Acetyl-CoA + dTDP-4-amino-4,6-dideoxy-D-galactose <=> CoA + dTDP-4-acetamido-4,6-dideoxy-alpha-D-galactose (R10142, EC 2.3.1.210). Catalysed by dTDP-4-amino-4,6-dideoxy-D-galactose acyltransferase: rffC (SBG_3467).

[Serine biosynthesis, glycerate-3P => serine (module M00020, complete in this genome)]
Step 1: 3-Phospho-D-glycerate <=> 3-Phosphonooxypyruvate. 3-Phospho-D-glycerate + NAD+ <=> 3-Phosphonooxypyruvate + NADH + H+ (R01513, EC 1.1.1.95). Catalysed by D-3-phosphoglycerate dehydrogenase / 2-oxoglutarate reductase: serA (SBG_2655).
Step 2: 3-Phosphonooxypyruvate <=> O-Phospho-L-serine. O-Phospho-L-serine + 2-Oxoglutarate <=> 3-Phosphonooxypyruvate + L-Glutamate (R04173, EC 2.6.1.52). Catalysed by phosphoserine aminotransferase: serC.
Step 3: O-Phospho-L-serine <=> L-Serine. O-Phospho-L-serine + H2O <=> L-Serine + Orthophosphate (R00582, EC 3.1.3.3). Catalysed by phosphoserine phosphatase: serB (SBG_3985).

[Phenylalanine biosynthesis, chorismate => phenylpyruvate => phenylalanine (module M00024, complete in this genome)]
Step 1: Chorismate <=> Prephenate (R01715, EC 5.4.99.5). Catalysed by chorismate mutase: aroQ (SBG_1113); chorismate mutase / prephenate dehydratase: pheA (SBG_2382); chorismate mutase / prephenate dehydrogenase: tyrA (SBG_2384).
Step 2: Prephenate <=> Phenylpyruvate. Prephenate <=> Phenylpyruvate + H2O + CO2 (R01373, EC 4.2.1.51). Catalysed by chorismate mutase / prephenate dehydratase: pheA.
Step 3: Phenylpyruvate <=> L-Phenylalanine. L-Phenylalanine + 2-Oxoglutarate <=> Phenylpyruvate + L-Glutamate (R00694, EC 2.6.1.1, 2.6.1.57, 2.6.1.9). Catalysed by aspartate aminotransferase: aspC (SBG_0852); histidinol-phosphate aminotransferase: hisC; aromatic-amino-acid transaminase: tyrB (SBG_3693).

[Tyrosine biosynthesis, chorismate => HPP => tyrosine (module M00025, complete in this genome)]
Step 1: Chorismate <=> Prephenate. Reaction R01715 (aroQ, pheA, tyrA), as in step 1 of module M00024.
Step 2: Prephenate <=> 3-(4-Hydroxyphenyl)pyruvate. Prephenate + NAD+ <=> 3-(4-Hydroxyphenyl)pyruvate + CO2 + NADH + H+ (R01728, EC 1.3.1.12). Catalysed by chorismate mutase / prephenate dehydrogenase: tyrA.
Step 3: 3-(4-Hydroxyphenyl)pyruvate <=> L-Tyrosine. L-Tyrosine + 2-Oxoglutarate <=> 3-(4-Hydroxyphenyl)pyruvate + L-Glutamate (R00734, EC 2.6.1.1, 2.6.1.57, 2.6.1.9). Catalysed by aspartate aminotransferase: aspC; histidinol-phosphate aminotransferase: hisC; aromatic-amino-acid transaminase: tyrB.

[Proline biosynthesis, glutamate => proline (module M00015, complete in this genome)]
Step 1: L-Glutamate <=> L-Glutamyl 5-phosphate. ATP + L-Glutamate <=> ADP + L-Glutamyl 5-phosphate (R00239, EC 2.7.2.11). Catalysed by glutamate 5-kinase: proB (SBG_0261).
Step 2: L-Glutamyl 5-phosphate <=> L-Glutamate 5-semialdehyde. L-Glutamate 5-semialdehyde + Orthophosphate + NADP+ <=> L-Glutamyl 5-phosphate + NADPH + H+ (R03313, EC 1.2.1.41). Catalysed by glutamate-5-semialdehyde dehydrogenase: proA (SBG_0262).
Step 3: L-Glutamate 5-semialdehyde <=> (S)-1-Pyrroline-5-carboxylate. L-Glutamate 5-semialdehyde <=> (S)-1-Pyrroline-5-carboxylate + H2O (R03314). Non-enzymatic.
Step 4: (S)-1-Pyrroline-5-carboxylate <=> L-Proline. L-Proline + NADP+ <=> (S)-1-Pyrroline-5-carboxylate + NADPH + H+ (R01251, EC 1.5.1.2). Catalysed by pyrroline-5-carboxylate reductase: proC (SBG_0342).

[UDP-Glc biosynthesis, Glc => UDP-Glc (module M00549, complete in this genome)]
Step 1: alpha-D-Glucose <=> alpha-D-Glucose 6-phosphate. Reaction R01786 (glk), as in step 1 of module M00001.
Step 2: alpha-D-Glucose 6-phosphate <=> D-Glucose 1-phosphate. D-Glucose 1-phosphate <=> alpha-D-Glucose 6-phosphate (R00959, EC 5.4.2.2). Catalysed by phosphoglucomutase: pgm (SBG_0588).
Step 3: D-Glucose 1-phosphate <=> UDP-glucose. UTP + D-Glucose 1-phosphate <=> Diphosphate + UDP-glucose (R00289, EC 2.7.7.9). Catalysed by UTP--glucose-1-phosphate uridylyltransferase: galU (SBG_1614), galF (SBG_1916).

[Phosphatidylethanolamine (PE) biosynthesis, PA => PS => PE (module M00093, complete in this genome)]
Step 1: Phosphatidate <=> CDP-diacylglycerol. CTP + Phosphatidate <=> Diphosphate + CDP-diacylglycerol (R01799, EC 2.7.7.41). Catalysed by phosphatidate cytidylyltransferase: cdsA (SBG_0213), SBG_1478.
Step 2: CDP-diacylglycerol <=> Phosphatidylserine. CDP-diacylglycerol + L-Serine <=> CMP + Phosphatidylserine (R01800, EC 2.7.8.8). Catalysed by CDP-diacylglycerol---serine O-phosphatidyltransferase: pssA (SBG_2370).
Step 3: Phosphatidylserine <=> Phosphatidylethanolamine. Phosphatidylserine <=> Phosphatidylethanolamine + CO2 (R02055, EC 4.1.1.65). Catalysed by phosphatidylserine decarboxylase: psd (SBG_3796).

[Arginine biosynthesis, ornithine => arginine (module M00844, complete in this genome)]
Step 1: Carbamoyl phosphate + L-Ornithine <=> L-Citrulline. Carbamoyl phosphate + L-Ornithine <=> Orthophosphate + L-Citrulline (R01398, EC 2.1.3.3). Catalysed by ornithine carbamoyltransferase: SBG_3885, SBG_3889.
Step 2: L-Citrulline + L-Aspartate <=> N-(L-Arginino)succinate. ATP + L-Citrulline + L-Aspartate <=> AMP + Diphosphate + N-(L-Arginino)succinate (R01954, EC 6.3.4.5). Catalysed by argininosuccinate synthase: argG (SBG_2919).
Step 3: N-(L-Arginino)succinate <=> L-Arginine + Fumarate. N-(L-Arginino)succinate <=> Fumarate + L-Arginine (R01086, EC 4.3.2.1). Catalysed by argininosuccinate lyase: argH (SBG_3614).

[Sulfoquinovose degradation, sulfoglycolytic Embden-Meyerhof pathway, beta-sulfoquinovose => (S)-DHPS (module M01049, complete in this genome)]
Step 1: 6-Sulfo-beta-D-quinovose <=> 6-Deoxy-6-sulfo-D-fructose (R10765, EC 5.3.1.31). Catalysed by sulfoquinovose isomerase: yihS (SBG_3538).
Step 2: 6-Deoxy-6-sulfo-D-fructose <=> 6-Deoxy-6-sulfo-D-fructose 1-phosphate. ATP + 6-Deoxy-6-sulfo-D-fructose <=> ADP + 6-Deoxy-6-sulfo-D-fructose 1-phosphate (R10970, EC 2.7.1.184). Catalysed by sulfofructose kinase: yihV (SBG_3541).
Step 3: 6-Deoxy-6-sulfo-D-fructose 1-phosphate <=> (2S)-3-Sulfolactaldehyde. 6-Deoxy-6-sulfo-D-fructose 1-phosphate <=> Glycerone phosphate + (2S)-3-Sulfolactaldehyde (R10760, EC 4.1.2.57). Catalysed by sulfofructosephosphate aldolase: yihT (SBG_3539).
Step 4: (2S)-3-Sulfolactaldehyde <=> (2S)-2,3-Dihydroxypropane-1-sulfonate. (2S)-2,3-Dihydroxypropane-1-sulfonate + NAD+ <=> (2S)-3-Sulfolactaldehyde + NADH + H+ (R10719, EC 1.1.1.373). Catalysed by 4-hydroxybutyrate dehydrogenase / sulfolactaldehyde 3-reductase: yihU (SBG_3540).

[GDP-Man biosynthesis, Fru-6P => GDP-Man (module M01000, complete in this genome)]
Step 1: D-Fructose 6-phosphate <=> D-Mannose 6-phosphate. D-Mannose 6-phosphate <=> D-Fructose 6-phosphate (R00772, EC 5.3.1.8). Catalysed by mannose-6-phosphate isomerase: manA (SBG_1294).
Step 2: D-Mannose 6-phosphate <=> D-Mannose 1-phosphate (R01818, EC 5.4.2.8). Catalysed by phosphomannomutase: manC2 (SBG_0612), manB (SBG_1923).
Step 3: D-Mannose 1-phosphate <=> GDP-mannose. GTP + D-Mannose 1-phosphate <=> Diphosphate + GDP-mannose (R00885, EC 2.7.7.13). Catalysed by mannose-1-phosphate guanylyltransferase: manB2 (SBG_0611), manC (SBG_1924).

[Cysteine biosynthesis, serine => cysteine (module M00021, complete in this genome)]
Step 1: L-Serine <=> O-Acetyl-L-serine. L-Serine + Acetyl-CoA <=> O-Acetyl-L-serine + CoA (R00586, EC 2.3.1.30). Catalysed by serine O-acetyltransferase: cysE (SBG_3281).
Step 2: O-Acetyl-L-serine + Hydrogen sulfide <=> L-Cysteine. O-Acetyl-L-serine + Hydrogen sulfide <=> L-Cysteine + Acetate (R00897, EC 2.5.1.47). Catalysed by cysteine synthase: SBG_0403, cysK (SBG_2228).

[C10-C20 isoprenoid biosynthesis, bacteria (module M00364, complete in this genome)]
Step 1: Dimethylallyl diphosphate + Isopentenyl diphosphate <=> Geranyl diphosphate. Dimethylallyl diphosphate + Isopentenyl diphosphate <=> Diphosphate + Geranyl diphosphate (R01658, EC 2.5.1.1). Catalysed by farnesyl diphosphate synthase: ispA (SBG_0376).
Step 2: Geranyl diphosphate + Isopentenyl diphosphate <=> trans,trans-Farnesyl diphosphate. Geranyl diphosphate + Isopentenyl diphosphate <=> Diphosphate + trans,trans-Farnesyl diphosphate (R02003, EC 2.5.1.10). Catalysed by farnesyl diphosphate synthase: ispA.
Step 3: trans,trans-Farnesyl diphosphate + Isopentenyl diphosphate <=> Geranylgeranyl diphosphate. Reaction R02061. No gene is listed for this step.

[Glutathione biosynthesis, glutamate => glutathione (module M00118, complete in this genome)]
Step 1: L-Glutamate <=> gamma-L-Glutamyl-L-cysteine. ATP + L-Glutamate + L-Cysteine <=> ADP + Orthophosphate + gamma-L-Glutamyl-L-cysteine (R00894, EC 6.3.2.2). Catalysed by glutamate---cysteine ligase: gshA (SBG_2443); glutamate---cysteine ligase / carboxylate-amine ligase: SBG_0491.
Step 2: gamma-L-Glutamyl-L-cysteine <=> Glutathione. ATP + gamma-L-Glutamyl-L-cysteine + Glycine <=> ADP + Orthophosphate + Glutathione (R00497, EC 6.3.2.3). Catalysed by glutathione synthase: gshB (SBG_2695).

[Phosphate acetyltransferase-acetate kinase pathway, acetyl-CoA => acetate (module M00579, complete in this genome)]
Step 1: Acetyl-CoA <=> Acetyl phosphate. Acetyl-CoA + Orthophosphate <=> CoA + Acetyl phosphate (R00230, EC 2.3.1.8). Catalysed by phosphate acetyltransferase: pta (SBG_2124).
Step 2: Acetyl phosphate <=> Acetate. ATP + Acetate <=> ADP + Acetyl phosphate (R00315, EC 2.7.2.1). Catalysed by acetate kinase: ackA (SBG_2123).

[Glycogen degradation, glycogen => glucose-6P (module M00855, complete in this genome)]
Step 1: Starch <=> D-Glucose 1-phosphate. Starch + Orthophosphate <=> Amylose + D-Glucose 1-phosphate (R02111, EC 2.4.1.1). Catalysed by glycogen phosphorylase: malP (SBG_3119), glgP (SBG_3128); 4-alpha-glucanotransferase: malQ (SBG_3118); glycogen debranching enzyme: SBG_3131.
Step 2: D-Glucose 1-phosphate <=> D-Glucose 6-phosphate (R08639, EC 5.4.2.2). Catalysed by phosphoglucomutase: pgm.

[Proline degradation, proline => glutamate (module M00970, complete in this genome)]
Step 1: L-Proline <=> (S)-1-Pyrroline-5-carboxylate. L-Proline + Quinone <=> (S)-1-Pyrroline-5-carboxylate + Hydroquinone (R01253, EC 1.5.5.2). Catalysed by RHH-type transcriptional regulator, proline utilization regulon repressor / proline dehydrogenase / delta 1-pyrroline-5-carboxylate dehydrogenase: putA (SBG_0967).
Step 2: (S)-1-Pyrroline-5-carboxylate <=> L-Glutamate 5-semialdehyde. L-Glutamate 5-semialdehyde <=> (S)-1-Pyrroline-5-carboxylate + H2O (R03314). Non-enzymatic.
Step 3: L-Glutamate 5-semialdehyde <=> L-Glutamate. L-Glutamate 5-semialdehyde + NADP+ + H2O <=> L-Glutamate + NADPH + H+ (R13148, EC 1.2.1.88). Catalysed by RHH-type transcriptional regulator, proline utilization regulon repressor / proline dehydrogenase / delta 1-pyrroline-5-carboxylate dehydrogenase: putA.

[GDP-L-Fuc biosynthesis, GDP-Man => GDP-L-Fuc (module M01016, complete in this genome)]
Step 1: GDP-mannose <=> GDP-4-dehydro-6-deoxy-D-mannose. GDP-mannose <=> GDP-4-dehydro-6-deoxy-D-mannose + H2O (R00888, EC 4.2.1.47). Catalysed by GDPmannose 4,6-dehydratase: gmd (SBG_1928).
Step 2: GDP-4-dehydro-6-deoxy-D-mannose <=> GDP-L-fucose. GDP-L-fucose + NADP+ <=> GDP-4-dehydro-6-deoxy-D-mannose + NADPH + H+ (R05692, EC 1.1.1.271). Catalysed by GDP-L-fucose synthase: wcaG (SBG_1927).

[UDP-ManNAcA biosynthesis, UDP-GlcNAc => UDP-ManNAcA (module M01014, complete in this genome)]
Step 1: UDP-N-acetyl-alpha-D-glucosamine <=> UDP-N-acetyl-D-mannosamine (R00420, EC 5.1.3.14). Catalysed by UDP-N-acetylglucosamine 2-epimerase (non-hydrolysing): wecB (SBG_3463).
Step 2: UDP-N-acetyl-D-mannosamine <=> UDP-N-acetyl-D-mannosaminouronate. UDP-N-acetyl-D-mannosamine + 2 NAD+ + H2O <=> UDP-N-acetyl-D-mannosaminouronate + 2 NADH + 2 H+ (R03317, EC 1.1.1.336). Catalysed by UDP-N-acetyl-D-mannosaminuronic acid dehydrogenase: rffD (SBG_3464).

[Reductive pentose phosphate cycle (Calvin cycle) (module M00165, partly present)]
Step 1: CO2 + D-Ribulose 1,5-bisphosphate <=> 3-Phospho-D-glycerate. Reaction R00024. No gene is listed for this step.
Step 2: 3-Phospho-D-glycerate <=> 3-Phospho-D-glyceroyl phosphate. Reaction R01512 (pgk), as in step 7 of module M00001.
Step 3: 3-Phospho-D-glyceroyl phosphate <=> D-Glyceraldehyde 3-phosphate. Reaction R01061 (gapA), as in step 6 of module M00001.
Step 4: D-Glyceraldehyde 3-phosphate <=> Glycerone phosphate. Reaction R01015 (tpiA), as in step 5 of module M00001.
Step 5: D-Glyceraldehyde 3-phosphate + Glycerone phosphate <=> D-Fructose 1,6-bisphosphate. Reaction R01068 (fba, fbaB), as in step 4 of module M00001.
Step 6: D-Fructose 1,6-bisphosphate <=> D-Fructose 6-phosphate. Reaction R00762 (SBG_2682, glpX, fbp), as in step 8 of module M00003.
Step 7: D-Fructose 6-phosphate + D-Glyceraldehyde 3-phosphate <=> D-Erythrose 4-phosphate + D-Xylulose 5-phosphate. Reaction R01067 (tktA2, SBG_2126, SBG_2127, tktB, tktA), as in step 8 of module M00004.
Step 8: D-Erythrose 4-phosphate + Glycerone phosphate <=> Sedoheptulose 1,7-bisphosphate. Sedoheptulose 1,7-bisphosphate <=> Glycerone phosphate + D-Erythrose 4-phosphate (R01829, EC 4.1.2.13). Catalysed by fructose-bisphosphate aldolase, class II: fba; fructose-bisphosphate aldolase, class I: fbaB.
Step 9: From the product of step 7: D-Erythrose 4-phosphate + D-Fructose 6-phosphate <=> Sedoheptulose 7-phosphate + D-Glyceraldehyde 3-phosphate. Reaction R08575 (talB, talA), as in step 7 of module M00004.
Step 10: From the product of step 8: Sedoheptulose 1,7-bisphosphate <=> Sedoheptulose 7-phosphate. Reaction R01845. No gene is listed for this step.
Step 11: Sedoheptulose 7-phosphate + D-Glyceraldehyde 3-phosphate <=> D-Ribose 5-phosphate + D-Xylulose 5-phosphate. Reaction R01641 (tktA2, SBG_2126, SBG_2127, tktB, tktA), as in step 6 of module M00004.
Step 12: D-Ribose 5-phosphate <=> D-Ribulose 5-phosphate. Reaction R01056 (rpiA), as in step 5 of module M00004.
Step 13: From the product of step 11: D-Xylulose 5-phosphate <=> D-Ribulose 5-phosphate. Reaction R01529 (rpe), as in step 4 of module M00004.
Step 14: D-Ribulose 5-phosphate <=> D-Ribulose 1,5-bisphosphate. ATP + D-Ribulose 5-phosphate <=> ADP + D-Ribulose 1,5-bisphosphate (R01523, EC 2.7.1.19). Catalysed by phosphoribulokinase: prkB (SBG_3072).

[Reductive citrate cycle (Arnon-Buchanan cycle) (module M00173, partly present)]
Step 1: Acetyl-CoA <=> Pyruvate. Reaction R01196 (SBG_1488), as in the alternative to steps 1-3 of module M00307. Alternatively: Reaction R10866 (SBG_1488), as in the alternative to steps 1-3 of module M00307.
Step 2: Pyruvate <=> Phosphoenolpyruvate. ATP + Pyruvate + H2O <=> AMP + Phosphoenolpyruvate + Orthophosphate (R00199, EC 2.7.9.2). Catalysed by pyruvate, water dikinase: ppsA (SBG_1201).
Step 3: Phosphoenolpyruvate <=> Oxaloacetate. Orthophosphate + Oxaloacetate <=> H2O + Phosphoenolpyruvate + CO2 (R00345, EC 4.1.1.31). Catalysed by phosphoenolpyruvate carboxylase: ppc (SBG_3610).
Step 4: Oxaloacetate <=> (S)-Malate. Reaction R00342 (mdh), as in step 10 of module M00009.
Step 5: (S)-Malate <=> Fumarate. Reaction R01082 (ydhZ, fumA, fumB, fumC, SBG_2681), as in step 9 of module M00009.
Step 6: Fumarate <=> Succinate. Reaction R02164 (sdhA, sdhB, sdhC, sdhD, frdA, frdB, frdC, frdD), as in step 8 of module M00009.
Step 7: Succinate <=> Succinyl-CoA. Reaction R00405 (sucD, sucC), as in step 7 of module M00009.
Step 8: Succinyl-CoA <=> 2-Oxoglutarate. Reaction R01197. No gene is listed for this step.
Step 9: 2-Oxoglutarate <=> Isocitrate. Reaction R00267 (icdA), as in step 3 of module M00009.
Step 10: Isocitrate <=> cis-Aconitate. Reaction R01900 (acnB, acnA), as in step 2 of module M00009.
Step 11: cis-Aconitate <=> Citrate. Reaction R01325 (acnB, acnA), as in step 2 of module M00009.
Step 12: Citrate <=> (3S)-Citryl-CoA. Reaction R01322. No gene is listed for this step.
Step 13: (3S)-Citryl-CoA <=> Oxaloacetate + Acetyl-CoA. Reaction R00354. No gene is listed for this step.

[Thiamine biosynthesis, prokaryotes, AIR (+ DXP/tyrosine) => TMP/TPP (module M00127, partly present)]
Step 1: Sulfur-carrier protein <=> Adenylyl-[sulfur-carrier protein]. Sulfur-carrier protein + ATP <=> Adenylyl-[sulfur-carrier protein] + Diphosphate (R07459, EC 2.7.7.73). Catalysed by sulfur carrier protein ThiS adenylyltransferase: thiF (SBG_3636).
Step 2: Adenylyl-[sulfur-carrier protein] <=> Thiocarboxy-[sulfur-carrier protein]. [Enzyme]-S-sulfanylcysteine + Adenylyl-[sulfur-carrier protein] + Reduced acceptor <=> AMP + Thiocarboxy-[sulfur-carrier protein] + [Enzyme]-cysteine + Acceptor (R07461, EC 2.8.1.4). Catalysed by tRNA uracil 4-sulfurtransferase: SBG_0378.
Step 3: New starting compound: L-Tyrosine <=> Iminoglycine. L-Tyrosine + S-Adenosyl-L-methionine + Reduced acceptor <=> Iminoglycine + 4-Cresol + 5'-Deoxyadenosine + L-Methionine + Acceptor (R10246, EC 4.1.99.19). Catalysed by 2-iminoacetate synthase: thiH (SBG_3634).
Step 4: 1-Deoxy-D-xylulose 5-phosphate + Iminoglycine + Thiocarboxy-[sulfur-carrier protein] <=> 2-[(2R,5Z)-2-Carboxy-4-methylthiazol-5(2H)-ylidene]ethyl phosphate. 1-Deoxy-D-xylulose 5-phosphate + Iminoglycine + Thiocarboxy-[sulfur-carrier protein] <=> 2-[(2R,5Z)-2-Carboxy-4-methylthiazol-5(2H)-ylidene]ethyl phosphate + Sulfur-carrier protein + 2 H2O (R10247, EC 2.8.1.10). Catalysed by thiazole synthase: thiG (SBG_3635).
Step 5: 2-[(2R,5Z)-2-Carboxy-4-methylthiazol-5(2H)-ylidene]ethyl phosphate <=> 2-(2-Carboxy-4-methylthiazol-5-yl)ethyl phosphate. Reaction R09977. No gene is listed for this step.
Step 6: New starting compound: Aminoimidazole ribotide <=> 4-Amino-2-methyl-5-(phosphooxymethyl)pyrimidine. Aminoimidazole ribotide + S-Adenosyl-L-methionine <=> 4-Amino-2-methyl-5-(phosphooxymethyl)pyrimidine + 5'-Deoxyadenosine + L-Methionine + Formate + CO (R03472, EC 4.1.99.17). Catalysed by phosphomethylpyrimidine synthase: thiC (SBG_3638).
Step 7: 4-Amino-2-methyl-5-(phosphooxymethyl)pyrimidine <=> 4-Amino-5-hydroxymethyl-2-methylpyrimidine diphosphate. Reaction R04509 (thiD), as in step 3 of module M00899.
Step 8: 4-Amino-5-hydroxymethyl-2-methylpyrimidine diphosphate + 2-(2-Carboxy-4-methylthiazol-5-yl)ethyl phosphate <=> Thiamin monophosphate. 4-Amino-5-hydroxymethyl-2-methylpyrimidine diphosphate + 2-(2-Carboxy-4-methylthiazol-5-yl)ethyl phosphate <=> Thiamin monophosphate + Diphosphate + CO2 (R10712, EC 2.5.1.3). Catalysed by thiamine-phosphate pyrophosphorylase: thiE.
Step 9: Thiamin monophosphate <=> Thiamin diphosphate. ATP + Thiamin monophosphate <=> ADP + Thiamin diphosphate (R00617, EC 2.7.4.16). Catalysed by thiamine-monophosphate kinase: SBG_0372.

[Fatty acid biosynthesis, initiation (module M00082, partly present)]
Step 1: Acetyl-CoA <=> Malonyl-CoA. ATP + Acetyl-CoA + HCO3- <=> ADP + Orthophosphate + Malonyl-CoA (R00742, EC 6.4.1.2). Catalysed by acetyl-CoA carboxylase, biotin carboxylase subunit: accC (SBG_2997); acetyl-CoA carboxylase carboxyl transferase subunit alpha: accA (SBG_0223); acetyl-CoA carboxylase carboxyl transferase subunit beta: accD (SBG_2148).
Step 2: Malonyl-CoA <=> Malonyl-[acyl-carrier protein]. Malonyl-CoA + Acyl-carrier protein <=> CoA + Malonyl-[acyl-carrier protein] (R01626, EC 2.3.1.39). Catalysed by [acyl-carrier-protein] S-malonyltransferase: fabD (SBG_1032).
Step 3: From the substrate of step 1: Acetyl-CoA <=> Acetyl-[acyl-carrier protein]. Reaction R01624. No gene is listed for this step.
Step 4: Acetyl-[acyl-carrier protein] + Malonyl-[acyl-carrier protein] <=> Acetoacetyl-[acp]. Reaction R04355 (fabB, SBG_2722, fabF), as in step 1 of module M00083.
  Alternative to steps 3-4: Acetyl-CoA + Malonyl-[acyl-carrier protein] <=> Acetoacetyl-[acp]. Acetyl-CoA + Malonyl-[acyl-carrier protein] <=> Acetoacetyl-[acp] + CoA + CO2 (R10707, EC 2.3.1.180). Catalysed by 3-oxoacyl-[acyl-carrier-protein] synthase III: fabH (SBG_1031).

[Adenine ribonucleotide degradation, AMP => Urate (module M00958, partly present)]
Step 1: AMP <=> IMP. Reaction R00181. No gene is listed for this step.
Step 2: IMP <=> Inosine. IMP + H2O <=> Inosine + Orthophosphate (R01126, EC 3.1.3.5, 3.1.3.-). Catalysed by 5'-nucleotidase: nagD (SBG_0571); 5'/3'-nucleotidase: surE (SBG_2541); 5'-nucleotidase / UDP-sugar diphosphatase: ushA (SBG_0440); GMP/IMP 5'-nucleotidase: yrfG (SBG_3101).
Step 3: From the substrate of step 1: AMP <=> Adenosine. AMP + H2O <=> Adenosine + Orthophosphate (R00183, EC 3.1.3.5). Catalysed by 5'-nucleotidase: nagD; 5'/3'-nucleotidase: surE; 5'-nucleotidase / UDP-sugar diphosphatase: ushA.
Step 4: Adenosine <=> Inosine. Adenosine + H2O <=> Inosine + Ammonia (R01560, EC 3.5.4.4). Catalysed by adenosine deaminase: add (SBG_1288); purine-nucleoside/S-methyl-5'-thioadenosine phosphorylase / adenosine deaminase: yfiH (SBG_2375).
Step 5: Inosine <=> Hypoxanthine. Inosine + Orthophosphate <=> Hypoxanthine + alpha-D-Ribose 1-phosphate (R01863, EC 2.4.2.1). Catalysed by purine-nucleoside phosphorylase: pup (SBG_3981); purine-nucleoside/S-methyl-5'-thioadenosine phosphorylase / adenosine deaminase: yfiH; purine/pyrimidine-nucleoside phosphorylase: yaiE (SBG_0347).
Step 6: Hypoxanthine <=> Xanthine. Reaction R01768 or R01769. No gene is listed for this step.
Step 7: Xanthine <=> Urate. Reaction R02103 or R02107. No gene is listed for this step.

[GABA (gamma-Aminobutyrate) shunt (module M00027, partly present)]
Step 1: L-Glutamate <=> 4-Aminobutanoate. Reaction R00261. No gene is listed for this step.
Step 2: 4-Aminobutanoate <=> Succinate semialdehyde. 4-Aminobutanoate + 2-Oxoglutarate <=> Succinate semialdehyde + L-Glutamate (R01648, EC 2.6.1.19). Catalysed by 4-aminobutyrate aminotransferase: SBG_3159; 4-aminobutyrate aminotransferase / (S)-3-amino-2-methylpropionate transaminase / 5-aminovalerate transaminase: gabT.
Step 3: Succinate semialdehyde <=> Succinate. Succinate semialdehyde + NAD+ + H2O <=> Succinate + NADH + H+ (R00713, EC 1.2.1.16, 1.2.1.24). Catalysed by succinate-semialdehyde dehydrogenase / glutarate-semialdehyde dehydrogenase: gabD, SBG_3935; succinate-semialdehyde dehydrogenase: SBG_1350. Alternatively: Succinate semialdehyde + NADP+ + H2O <=> Succinate + NADPH + H+ (R00714, EC 1.2.1.16, 1.2.1.79). Catalysed by succinate-semialdehyde dehydrogenase / glutarate-semialdehyde dehydrogenase: gabD, SBG_3935; succinate-semialdehyde dehydrogenase: SBG_1350.

[C1-unit interconversion, prokaryotes (module M00140, partly present)]
Step 1: Tetrahydrofolate <=> 5,10-Methylenetetrahydrofolate. 5,10-Methylenetetrahydrofolate + Glycine + H2O <=> Tetrahydrofolate + L-Serine (R00945, EC 2.1.2.1). Catalysed by glycine hydroxymethyltransferase: glyA (SBG_2329).
Step 2: 5,10-Methylenetetrahydrofolate <=> 5,10-Methenyltetrahydrofolate. 5,10-Methylenetetrahydrofolate + NADP+ <=> 5,10-Methenyltetrahydrofolate + NADPH (R01220, EC 1.5.1.5). Catalysed by methylenetetrahydrofolate dehydrogenase (NADP+) / methenyltetrahydrofolate cyclohydrolase: folD (SBG_0460).
Step 3: 5,10-Methenyltetrahydrofolate <=> 10-Formyltetrahydrofolate. 5,10-Methenyltetrahydrofolate + H2O <=> 10-Formyltetrahydrofolate + H+ (R01655, EC 3.5.4.9). Catalysed by methylenetetrahydrofolate dehydrogenase (NADP+) / methenyltetrahydrofolate cyclohydrolase: folD.
Step 4: 10-Formyltetrahydrofolate <=> Tetrahydrofolate. Reaction R00943. No gene is listed for this step.

[Isoleucine biosynthesis, pyruvate => 2-oxobutanoate (module M00535, partly present)]
Step 1: Pyruvate <=> (R)-2-Methylmalate. Reaction R07399. No gene is listed for this step.
Step 2: (R)-2-Methylmalate <=> 2-Methylmaleate. (R)-2-Methylmalate <=> 2-Methylmaleate + H2O (R03896, EC 4.2.1.35). Catalysed by 3-isopropylmalate/(R)-2-methylmalate dehydratase large subunit: leuC; 3-isopropylmalate/(R)-2-methylmalate dehydratase small subunit: leuD.
Step 3: 2-Methylmaleate <=> D-erythro-3-Methylmalate. 2-Methylmaleate + H2O <=> D-erythro-3-Methylmalate (R03898, EC 4.2.1.35). Catalysed by 3-isopropylmalate/(R)-2-methylmalate dehydratase large subunit: leuC; 3-isopropylmalate/(R)-2-methylmalate dehydratase small subunit: leuD.
Step 4: D-erythro-3-Methylmalate <=> 2-Oxobutanoate. 2-Oxobutanoate + CO2 + NADH + H+ <=> D-erythro-3-Methylmalate + NAD+ (R00994, EC 1.1.1.85). Catalysed by 3-isopropylmalate dehydrogenase: leuB.

[Cysteine biosynthesis, methionine => cysteine (module M00609, partly present)]
Step 1: L-Methionine <=> S-Adenosyl-L-methionine. Orthophosphate + Diphosphate + S-Adenosyl-L-methionine <=> ATP + L-Methionine + H2O (R00177, EC 2.5.1.6). Catalysed by S-adenosylmethionine synthetase: metK (SBG_2690).
Step 2: S-Adenosyl-L-methionine <=> S-Adenosyl-L-homocysteine. Reaction R10404. No gene is listed for this step.
Step 3: S-Adenosyl-L-homocysteine <=> S-Ribosyl-L-homocysteine. S-Adenosyl-L-homocysteine + H2O <=> S-Ribosyl-L-homocysteine + Adenine (R00194, EC 3.2.2.9). Catalysed by adenosylhomocysteine nucleosidase: mtn (SBG_0197).
Step 4: S-Ribosyl-L-homocysteine <=> L-Homocysteine. S-Ribosyl-L-homocysteine <=> (S)-4,5-Dihydroxypentane-2,3-dione + L-Homocysteine (R01291, EC 4.4.1.21). Catalysed by S-ribosylhomocysteine lyase: luxS (SBG_2441).
Step 5: L-Homocysteine <=> L-Cystathionine. Reaction R10305. No gene is listed for this step.
Step 6: L-Cystathionine <=> L-Cysteine. Reaction R01001. No gene is listed for this step.

[Guanine ribonucleotide degradation, GMP => Urate (module M00959, partly present)]
Step 1: GMP <=> Guanosine. GMP + H2O <=> Guanosine + Orthophosphate (R01227, EC 3.1.3.5, 3.1.3.-). Catalysed by 5'-nucleotidase: nagD; 5'/3'-nucleotidase: surE; 5'-nucleotidase / UDP-sugar diphosphatase: ushA; GMP/IMP 5'-nucleotidase: yrfG.
Step 2: Guanosine <=> Guanine. Guanosine + Orthophosphate <=> Guanine + alpha-D-Ribose 1-phosphate (R02147, EC 2.4.2.1). Catalysed by purine-nucleoside phosphorylase: pup; purine-nucleoside/S-methyl-5'-thioadenosine phosphorylase / adenosine deaminase: yfiH; purine/pyrimidine-nucleoside phosphorylase: yaiE.
Step 3: Guanine <=> Xanthine. Reaction R01676. No gene is listed for this step.
Step 4: Xanthine <=> Urate. Reaction R02103 or R02107. No gene is listed for this step.

[GDP-DDmanHep biosynthesis, sedoheptulose-7P => GDP-DDmanHep (module M01028, partly present)]
Step 1: Sedoheptulose 7-phosphate <=> D-glycero-alpha-D-manno-Heptose 7-phosphate (R09769, EC 5.3.1.28). Catalysed by D-sedoheptulose 7-phosphate isomerase: gmhA.
Step 2: D-glycero-alpha-D-manno-Heptose 7-phosphate <=> D-glycero-alpha-D-manno-Heptose 1,7-bisphosphate. Reaction R09770. No gene is listed for this step.
Step 3: D-glycero-alpha-D-manno-Heptose 1,7-bisphosphate <=> D-glycero-alpha-D-manno-Heptose 1-phosphate. D-glycero-alpha-D-manno-Heptose 1,7-bisphosphate + H2O <=> D-glycero-alpha-D-manno-Heptose 1-phosphate + Orthophosphate (R09771, EC 3.1.3.83). Catalysed by D-glycero-D-manno-heptose 1,7-bisphosphate phosphatase: yaeD.
Step 4: D-glycero-alpha-D-manno-Heptose 1-phosphate <=> GDP-D-glycero-alpha-D-manno-heptose. Reaction R09772. No gene is listed for this step.

[Further reactions]
  3-Oxopropanoate <=> 3-Hydroxypropanoate. 3-Hydroxypropanoate + NADP+ <=> 3-Oxopropanoate + NADPH + H+ (R09289, EC 1.1.1.-). Catalysed by 3-hydroxy acid dehydrogenase / malonic semialdehyde reductase: SBG_1338.
  3-Hydroxypropionyl-CoA <=> Propenoyl-CoA. 3-Hydroxypropionyl-CoA <=> Propenoyl-CoA + H2O (R03045, EC 4.2.1.17). Catalysed by 3-hydroxyacyl-CoA dehydrogenase / enoyl-CoA hydratase / 3-hydroxybutyryl-CoA epimerase: SBG_2167; 3-hydroxyacyl-CoA dehydrogenase / enoyl-CoA hydratase / 3-hydroxybutyryl-CoA epimerase / enoyl-CoA isomerase: fadB.
  Propenoyl-CoA <=> Propanoyl-CoA. Propanoyl-CoA + NADP+ <=> Propenoyl-CoA + NADPH + H+ (R00919, EC 1.3.1.-). Catalysed by acrylyl-CoA reductase (NADPH): yhdH (SBG_2994).
  (R)-Methylmalonyl-CoA <=> Succinyl-CoA (R00833, EC 5.4.99.2). Catalysed by methylmalonyl-CoA mutase: scpA (SBG_2658).
  Acetaldehyde <=> Acetyl-CoA. Acetaldehyde + CoA + NAD+ <=> Acetyl-CoA + NADH + H+ (R00228, EC 1.2.1.10). Catalysed by acetaldehyde dehydrogenase / alcohol dehydrogenase: adh (SBG_1611).
  3-Oxo-OPC8-CoA <=> OPC6-CoA. OPC6-CoA + Acetyl-CoA <=> CoA + 3-Oxo-OPC8-CoA (R07891, EC 2.3.1.16). Catalysed by acetyl-CoA acyltransferase: SBG_2168, fadA.
  3-Oxo-OPC6-CoA <=> OPC4-CoA. OPC4-CoA + Acetyl-CoA <=> CoA + 3-Oxo-OPC6-CoA (R07895, EC 2.3.1.16). Catalysed by acetyl-CoA acyltransferase: SBG_2168, fadA.
  3-Oxo-OPC4-CoA <=> (+)-7-Isojasmonic acid CoA. (+)-7-Isojasmonic acid CoA + Acetyl-CoA <=> CoA + 3-Oxo-OPC4-CoA (R07899, EC 2.3.1.16). Catalysed by acetyl-CoA acyltransferase: SBG_2168, fadA.
  2-Oxoglutarate <=> L-Glutamate. L-Glutamate + NADP+ + H2O <=> 2-Oxoglutarate + Ammonia + NADPH + H+ (R00248, EC 1.4.1.13, 1.4.1.3, 1.4.1.4). Catalysed by glutamate dehydrogenase (NAD(P)+): gdhA2 (SBG_1654); glutamate dehydrogenase (NADP+): gdhA (SBG_1152); glutamate synthase (NADPH) large chain: gltB (SBG_2960); glutamate synthase (NADPH) small chain: gltD (SBG_2961).
